Path2Models BMID000000141723: Zeatin biosynthesis
Organism: Neisseria gonorrhoeae (strain NCCP11945)
1 reaction and 1 gene.
The model assigns no subsystems; reactions are grouped by the KEGG pathway of their KEGG reaction, so a group may be only a fragment of its pathway. Arrows are two-way because the pipeline did not curate directions.

1. delta2-isopentenyl-diphosphate:tRNA isopentenyltransferase (MNXR59223_i), EC 2.5.1.75, 2.5.1.8
   Dimethylallyl diphosphate + polynucleotide <-> diphosphate(3-) + tRNA containing 6-isopentenyladenosine  (intracellular)
   Genes: NGK_0857